Cardiolipin Biosynthesis CL(a-13:0/18:2(9Z,11Z)/i-20:0/i-12:0) (SMP0043579, PW044483)

Organism: Homo sapiens
Category: Disease

Summary:
Cardiolipin (CL) is an important component of the inner mitochondrial membrane where it constitutes about 20% of the total lipid composition. It is essential for the optimal function of numerous enzymes that are involved in mitochondrial energy metabolism. (Wikipedia) Cardiolipin biosynthesis occurs mainly in the mitochondria, but there also exists an alternative synthesis route for CDP-diacylglycerol that takes place in the endoplasmic reticulum. This second route may supplement this pathway. All membrane-localized enzymes are coloured dark green in the image. First, dihydroxyacetone phosphate (or glycerone phosphate) from glycolysis is used by the cytosolic enzyme glycerol-3-phosphate dehydrogenase [NAD(+)] to synthesize sn-glycerol 3-phosphate. Second, the mitochondrial outer membrane enzyme glycerol-3-phosphate acyltransferase esterifies an acyl-group to the sn-1 position of sn-glycerol 3-phosphate to form 1-acyl-sn-glycerol 3-phosphate (lysophosphatidic acid or LPA). Third, the enzyme 1-acyl-sn-glycerol-3-phosphate acyltransferase converts LPA into phosphatidic acid (PA or 1,2-diacyl-sn-glycerol 3-phosphate) by esterifying an acyl-group to the sn-2 position of the glycerol backbone. PA is then transferred to the inner mitochondrial membrane to continue cardiolipin synthesis. Fourth, magnesium-dependent phosphatidate cytidylyltransferase catalyzes the conversion of PA into CDP-diacylglycerol. Fifth, CDP-diacylglycerol--glycerol-3-phosphate 3-phosphatidyltransferase synthesizes phosphatidylglycerophosphate (PGP). Sixth, phosphatidylglycerophosphatase and protein-tyrosine phosphatase dephosphorylates PGP to form phosphatidylglycerol (PG). Last, cardiolipin synthase catalyzes the synthesis of cardiolipin by transferring a phosphatidyl group from a second CDP-diacylglycerol to PG. It requires a divalent metal cation cofactor. Newly synthesized cardiolipins undergo remodeling, a process carried out by the enzyme tafazzin. A mutated tafazzin gene disrupts this post-synthetic remodeling and causes Barth syndrome (BTHS), an X-linked human disease (PMID: 16973164). BTHS patients seem to lack acyl specificity and consequently, many potential cardiolipin species can exist (PMID: 16226238).

Steps:
1. NADH + Dihydroxyacetone phosphate + Hydrogen Ion => NAD + Glycerol 3-phosphate; catalysed by Glycerol-3-phosphate dehydrogenase [NAD(+)], cytoplasmic (GPD1)
2. Anteisotridecanoyl-CoA + Glycerol 3-phosphate => Coenzyme A + LPA(a-13:0/0:0); catalysed by Glycerol-3-phosphate acyltransferase 1, mitochondrial (GPAM)
3. LPA(a-13:0/0:0) + (9Z,11Z)-Octadecadienoyl-CoA => Coenzyme A + PA(a-13:0/18:2(9Z,11Z)); catalysed by 1-acyl-sn-glycerol-3-phosphate acyltransferase epsilon (AGPAT5)
4. Cytidine triphosphate + PA(a-13:0/18:2(9Z,11Z)) => CDP-DG(a-13:0/18:2(9Z,11Z)) + Pyrophosphate; catalysed by Phosphatidate cytidylyltransferase 2 (CDS2); EC 2.7.7.41
5. CDP-DG(a-13:0/18:2(9Z,11Z)) + Glycerol 3-phosphate => Cytidine monophosphate + PGP(a-13:0/18:2(9Z,11Z)); catalysed by CDP-diacylglycerol--glycerol-3-phosphate 3-phosphatidyltransferase, mitochondrial (PGS1); EC 2.7.8.5
6. Water + PGP(a-13:0/18:2(9Z,11Z)) => PG(a-13:0/18:2(9Z,11Z)) + Phosphate; catalysed by Phosphatidylglycerophosphatase and protein-tyrosine phosphatase 1 (PTPMT1)
7. PG(a-13:0/18:2(9Z,11Z)) + CDP-DG(i-20:0/i-12:0) => Cytidine monophosphate + CL(a-13:0/18:2(9Z,11Z)/i-20:0/i-12:0); catalysed by Cardiolipin synthase (CRLS1)

Linked pathways:
Glycolysis via Dihydroxyacetone phosphate

Proteins:
Phosphatidate cytidylyltransferase 2 (CDS2, O95674); Cardiolipin synthase (CRLS1, Q9UJA2); CDP-diacylglycerol--glycerol-3-phosphate 3-phosphatidyltransferase, mitochondrial (PGS1, Q32NB8); Glycerol-3-phosphate acyltransferase 1, mitochondrial (GPAM, Q9HCL2); Glycerol-3-phosphate dehydrogenase [NAD(+)], cytoplasmic (GPD1, P21695); Phosphatidylglycerophosphatase and protein-tyrosine phosphatase 1 (PTPMT1, Q8WUK0); 1-acyl-sn-glycerol-3-phosphate acyltransferase epsilon (AGPAT5, Q9NUQ2)

Metabolites:
(9Z,11Z)-Octadecadienoyl-CoA; Anteisotridecanoyl-CoA; CDP-DG(a-13:0/18:2(9Z,11Z)); CDP-DG(i-20:0/i-12:0); CL(a-13:0/18:2(9Z,11Z)/i-20:0/i-12:0); Coenzyme A; Cytidine monophosphate; Cytidine triphosphate; Dihydroxyacetone phosphate; Glycerol 3-phosphate; Hydrogen Ion; LPA(a-13:0/0:0); NAD; NADH; PA(a-13:0/18:2(9Z,11Z)); PG(a-13:0/18:2(9Z,11Z)); PGP(a-13:0/18:2(9Z,11Z)); Phosphate; Pyrophosphate; Water

References:
PMID 16678169, PMID 21173190, PMID 22409430, PMID 18238778, PMID 16460752, PMID 24549054, PMID 7772607, PMID 14702039, PMID 17974005